C5-Branched dibasic acid metabolism - Dolichospermum sp. DL01
KEGG pathway doc00660
Organism: Dolichospermum sp. DL01 (Prokaryotes > Bacteria > Cyanobacteriota > Dolichospermum)
The steps and any description are KEGG's general ones. This genome's genes are matched to them by orthology.
Only part of this genome's gene assignments is listed here.
Class: Metabolism > Carbohydrate metabolism

Isoleucine biosynthesis, pyruvate => 2-oxobutanoate (module M00535, partly present):
(1) Pyruvate => (R)-2-Methylmalate. Reaction R07399.
(2) (R)-2-Methylmalate <=> 2-Methylmaleate. (R)-2-Methylmalate <=> 2-Methylmaleate + H2O (R03896, EC 4.2.1.35). Catalysed by 3-isopropylmalate/(R)-2-methylmalate dehydratase large subunit: leuC (HEQ26_21010); 3-isopropylmalate/(R)-2-methylmalate dehydratase small subunit: leuD (HEQ26_21005).
(3) 2-Methylmaleate <=> D-erythro-3-Methylmalate. 2-Methylmaleate + H2O <=> D-erythro-3-Methylmalate (R03898, EC 4.2.1.35). Catalysed by 3-isopropylmalate/(R)-2-methylmalate dehydratase large subunit: leuC; 3-isopropylmalate/(R)-2-methylmalate dehydratase small subunit: leuD.
(4) D-erythro-3-Methylmalate <=> 2-Oxobutanoate. 2-Oxobutanoate + CO2 + NADH + H+ <=> D-erythro-3-Methylmalate + NAD+ (R00994, EC 1.1.1.85). Catalysed by 3-isopropylmalate dehydrogenase: leuB (HEQ26_10270).

Further reactions:
* Pyruvate => (S)-2-Acetolactate. (S)-2-Acetolactate + CO2 <=> 2 Pyruvate (R00226, EC 2.2.1.6). Catalysed by acetolactate synthase I/II/III large subunit: ilvB (HEQ26_14150), HEQ26_16810; acetolactate synthase I/III small subunit: ilvN (HEQ26_16460).
* Itaconate <=> Itaconyl-CoA. ATP + Itaconate + CoA <=> ADP + Orthophosphate + Itaconyl-CoA (R02404, EC 6.2.1.5). Catalysed by succinyl-CoA synthetase alpha subunit: HEQ26_12300.
